Drug metabolism - other enzymes in Faecalitalea cylindroides T2-87
Subsystem of 717960.3 (emmamglass/Bacterial_Pathogens_GENRE_Database), a genome-scale metabolic model of Faecalitalea cylindroides T2-87. It holds 7 reactions and 6 genes.
The model file names no subsystems; reactions are grouped by the subsystem or pathway that their identifiers have in BiGG, VMH, KEGG or MetaCyc, so a group may be only a fragment of its pathway.
The model names genes by KEGG entries, such as euc:EC1_16320. These are probably homologs, not this organism's own genes.

1. 5'-deoxy-5-fluorocytidine aminohydrolase (rxn11749_c), EC 3.5.4.5
   5'-Deoxy-5-fluorocytidine + H2O + H+ <=> Doxifluridine + NH3  (cytosol)
   Genes: euc:EC1_16320

2. ATP:5-fluorouridine 5'-phosphotransferase (rxn11760_c), EC 2.7.1.48
   5-Fluorouridine + ATP <=> 5-Fluorouridine monophosphate + ADP + H+  (cytosol)
   Genes: euc:EC1_04210

3. 6-Methylthiopurine 5'-Monophosphate Ribonucleotide:Diphosphate Phospho-D-Ribosyltransferase (rxn11766_c), EC 2.4.2.8
   6-Methylmercaptopurine + PRPP <=> 6-Methylthioinosine-5'-monophosphate + PPi + H+  (cytosol)
   Genes: euc:EC1_00620

4. 6-Thioinosine 5'-Monophosphate:Diphosphate Phospho-D-Ribosyltransferase (rxn11765_c), EC 2.4.2.8
   Mercaptopurine + PRPP <=> 6-Thioinosine 5'-monophosphate + PPi + H+  (cytosol)
   Genes: euc:EC1_00620

5. 6-thioinosine 5'-monophosphate:NAD+ oxidoreductase (rxn11768_c), EC 1.1.1.205
   6-Thioinosine 5'-monophosphate + H2O + NAD <=> 6-Thioxanthine 5'-monophosphate + NADH + H+  (cytosol)
   Genes: euc:EC1_14460 or ruf:TH63_01540

6. 6-Thioxanthine 5'-Monophosphate:L-Glutamine Amido-Ligase (Amp-Forming) (rxn11772_c), EC 6.3.5.2
   6-Thioxanthine 5'-monophosphate + H2O + ATP + L-Glutamine <=> 6-Thioguanosine monophosphate + PPi + AMP + L-Glutamate + 3 H+  (cytosol)
   Genes: euc:EC1_21030

7. 6-Thioguanosine Monophosphate:Diphosphate Phospho-D-Ribosyltransferase (rxn11773_c), EC 2.4.2.8
   Thioguanine + PRPP <=> PPi + H+ + 6-Thioguanosine monophosphate  (cytosol)
   Genes: euc:EC1_00620